One subsystem of blankName (saracardoso/Metabolic_Models), a genome-scale metabolic model of Homo sapiens: 120 reactions and 134 genes.

reaction | equation | compartment | EC | gene rule | PMID
MAR00738 | H+ + palmitoyl-CoA + serine -> 3-dehydrosphinganine + CO2 + CoA | cytosol | 2.3.1.50 | SPTLC1 and SPTLC2 and SPTLC3 | 17023427, 9363775, 17331073, 11242114, 10722674, 12704216, 1317856
MAR00741 | 3-dehydrosphinganine + H+ + NADPH -> NADP+ + sphinganine | cytosol | 1.1.1.102 | KDSR | 15328338, 1317856
MAR00744 | ATP + sphinganine -> ADP + H+ + sphinganine-1-phosphate | cytosol | 2.7.1.91 | SPHK2 or DBP or SPHK1 | 10947957, 10751414, 10802064, 11410609, 2061324
MAR00746 | H2O + sphinganine-1-phosphate -> Pi + sphinganine | cytosol | 3.1.3.4 | PLPP1 or LPIN2 or LPIN3 or LPIN1 or PLPP2 or PLPP3 | 12411432, 12815058, 7575445
MAR00750 | sphinganine + acyl-CoA pool -> CoA + dihydroceramide pool + H+ | cytosol | 2.3.1.24 | CERS4 or CERS5 or CERS2 or CERS3 or CERS6 or CERS1 | 16793762, 16100120, 18165233, 1317856, 9655376 Closed in the default model.
MAR00753 | dihydroceramide pool + H2O <-> sphinganine + fatty acid pool | cytosol | 3.5.1.23 | ACER3 or ASAH1 or ACER1 or ACER2 or ASAH2 | 12133002, 4475632, 5810070
MAR00754 | dihydroceramide pool + H+ + NADPH + O2 -> ceramide pool + 2 H2O + NADP+ | cytosol | 1.14.-.- | DEGS1 or DEGS2 | 11937514, 9188692, 16137923, 9312549, 9677340, 8449895, 10880336, 10722759, 11937514, 8449895, 11937514, 10722759, 11937514, 8449895, 10880336, 10722759, 10880336
MAR00736 | ceramide pool + PC-LD pool -> 1,2-diacylglycerol-LD-PC pool + SM pool | cytosol | 2.7.8.27 | SGMS2 or SGMS1 | 17449912, 14685263, 19233134, 4339164, 4817756, 17982138
MAR00795 | H2O + SM pool -> ceramide pool + H+ + phosphocholine | cytosol | 3.1.4.12 | SMPD3 or SMPD2 or SMPD4 or SMPD1 or ENPP7 | 10823942, 12885774, 37279
MAR00758 | ceramide pool + CoA + H+ -> sphingosine + acyl-CoA pool | cytosol | 2.3.1.24 | CERS4 or CERS5 or CERS2 or CERS3 or CERS6 or CERS1 | 17713573, 1317856, 9655376
MAR00773 | ATP + sphingosine -> ADP + H+ + sphingosine-1-phosphate | cytosol | 2.7.1.91 | SPHK2 or DBP or SPHK1 | 10947957, 10751414, 10802064, 11410609, 2061324
MAR00775 | H2O + sphingosine-1-phosphate -> Pi + sphingosine | cytosol | 3.1.3.4 | PLPP1 or LPIN2 or LPIN3 or LPIN1 or PLPP2 or PLPP3 | 9705349 Closed in the default model.
MAR00779 | sphingosine-1-phosphate -> ethanolamine-phosphate + hexadecenal | cytosol | 4.1.2.27 | SGPL1 | 18558101, 11018465, 2061324, 5432798
MAR00748 | ethanolamine-phosphate + hexadecanal -> sphinganine-1-phosphate | cytosol | 4.1.2.27 | SGPL1 | 8558101, 11018465, 2061324, 5432798
MAR00781 | H+ + hexadecenal + NADPH -> hexadecanal + NADP+ | cytosol | 1.3.1.27 | - | -
MAR00760 | ATP + ceramide pool -> ADP + ceramide-1P pool + H+ | cytosol | 2.7.1.138 | CERK | 11956206
MAR00767 | ceramide-1P pool + H2O -> ceramide pool + Pi | cytosol | 3.1.3.4 | PLPP1 or LPIN2 or PLPPR2 or PLPPR4 or PLPPR3 or LPIN3 or LPIN1 or PLPP2 or PLPP5 or PLPP3 or PLPP4 | 8403799
MAR00761 | ceramide pool + UDP-glucose -> glucosylceramide pool + H+ + UDP | cytosol | 2.4.1.80 | UGCG | 10856719
MAR00762 | glucosylceramide pool + H2O -> ceramide pool + glucose | cytosol | 3.2.1.45 | GBA2 or GBA1 or GBA3 | 12133002, 4475632, 5810070
MAR08245 | H2O + SM pool -> sphingosylphosphorylcholine + fatty acid pool | cytosol | - | - | - Closed in the default model.
MAR08246 | H2O + sphingosylphosphorylcholine -> H+ + phosphocholine + sphingosine | cytosol | 3.1.4.12 | SMPD3 or SMPD2 or SMPD4 or SMPD1 or ENPP7 | -
MAR08219 | dihydroceramide pool + NADP+ -> ceramide pool + H+ + NADPH | cytosol | - | DEGS1 or DEGS2 | -
MAR08220 | dihydroceramide pool + FAD -> ceramide pool + FADH2 | cytosol | - | DEGS1 or DEGS2 | -
RE2675C | dihydroceramide pool + H+ + NADH + O2 -> ceramide pool + 2 H2O + NAD+ | cytosol | - | - | 10722759, 10880336, 11937514, 8449895 Closed in the default model.
MAR00763 | CDP-choline + ceramide pool -> CMP + H+ + SM pool | endoplasmic reticulum | 2.7.8.3 | - | 10856719, 13610834 Closed in the default model.
MAR00783 | H2O + sphingosine-1-phosphate -> Pi + sphingosine | extracellular | 3.1.3.4 | PLPP1 or PLPP2 or PLPP3 | 9705349 Closed in the default model.
MAR08147 | glucosylceramide pool + UDP-galactose -> H+ + LacCer pool + UDP | Golgi apparatus | 2.4.1.- | B3GNT3 | -
MAR08148 | LacCer pool + UDP-galactose -> globotriaosylceramide + H+ + UDP | Golgi apparatus | 2.4.1.228 | A4GALT | -
MAR08149 | globotriaosylceramide + UDP-N-acetyl-D-galactosamine -> globoside + H+ + UDP | Golgi apparatus | 2.4.1.79 | B3GALNT1 | -
MAR08150 | globoside + UDP-galactose -> galactosylgloboside + H+ + UDP | Golgi apparatus | 2.4.1.- | B3GALT5 | -
MAR08151 | galactosylgloboside + UDP-N-acetylglucosamine -> glcnac-gal-globoside + H+ + UDP | Golgi apparatus | 2.4.1.- | B3GNT3 | -
MAR08152 | glcnac-gal-globoside + UDP-galactose -> gal-glcnac-gal-globoside + H+ + UDP | Golgi apparatus | 2.4.1.- | B3GNT3 | -
MAR08155 | CMP-N-acetylneuraminate + galactosylgloboside -> CMP + H+ + sialyl-galactosylgloboside | Golgi apparatus | 2.4.99.4 | ST3GAL1 or ST3GAL4 or ST3GAL2 | -
MAR08156 | CMP-N-acetylneuraminate + sialyl-galactosylgloboside -> CMP + H+ + sialyl(1,3)-sialyl(2,6)-galactosylgloboside | Golgi apparatus | 2.4.99.- | ST6GALNAC2 | -
MAR08159 | CMP-N-acetylneuraminate + sialyl-galactosylgloboside -> CMP + H+ + sialyl(2,3)-sialyl(2,6)-galactosylgloboside | Golgi apparatus | 2.4.99.- | ST6GALNAC2 | -
MAR08162 | CMP-N-acetylneuraminate + sialyl-galactosylgloboside -> CMP + disialylgalactosylgloboside + H+ | Golgi apparatus | 2.4.99.8 | ST8SIA1 | -
MAR08221 | galactosylgloboside + GDP-L-fucose -> fucosyl-galactosylgloboside + GDP + H+ | Golgi apparatus | 2.4.1.69 | FUT1 or FUT2 | - Closed in the default model.
MAR08194 | globoside + N-acetylgalactosamine -> beta-GalNAc-globoside + H2O | Golgi apparatus | 2.4.1.- | B3GNT3 | -
MAR08198 | globoside + UDP-N-acetyl-D-galactosamine -> alpha-GalNAc-globoside + H+ + UDP | Golgi apparatus | 2.4.1.88 | GBGT1 | -
MAR08249 | globotriaosylceramide + UDP-galactose -> galthcrm heparan sulfate + H+ + UDP | Golgi apparatus | 2.4.1.- | B3GNT3 | -
MAR08250 | galthcrm heparan sulfate + UDP-galactose -> galgalthcrm heparan sulfate + H+ + UDP | Golgi apparatus | 2.4.1.- | B3GNT3 | -
MAR08251 | galgalthcrm heparan sulfate + UDP-galactose -> galgalgalthcrm heparan sulfate + H+ + UDP | Golgi apparatus | 2.4.1.- | B3GNT3 | -
MAR08165 | LacCer pool + UDP-N-acetyl-D-galactosamine -> GA2 + H+ + UDP | Golgi apparatus | 2.4.1.92 | B4GALNT1 | - Closed in the default model.
MAR08166 | GA2 + UDP-galactose -> GA1 + H+ + UDP | Golgi apparatus | 2.4.1.62 | B3GALT4 | -
MAR08167 | CMP-N-acetylneuraminate + GA1 -> CMP + GM1b + H+ | Golgi apparatus | 2.4.99.4 | ST3GAL1 or ST3GAL4 or ST3GAL2 | -
MAR08168 | CMP-N-acetylneuraminate + GM1b -> CMP + GD1alpha + H+ | Golgi apparatus | 2.4.99.-, 2.4.99.7 | ST6GALNAC5 or ST6GALNAC4 or ST6GALNAC6 or ST6GALNAC3 | -
MAR08169 | CMP-N-acetylneuraminate + GD1alpha -> CMP + GT1aalpha + H+ | Golgi apparatus | 2.4.99.- | ST6GALNAC2 | -
MAR08170 | CMP-N-acetylneuraminate + GT1aalpha -> CMP + GQ1balpha + H+ | Golgi apparatus | 2.4.99.- | ST6GALNAC2 | -
MAR08171 | CMP-N-acetylneuraminate + GM1b -> CMP + GD1c + H+ | Golgi apparatus | 2.4.99.- | ST8SIA5 | 9199191 Closed in the default model.
MAR08172 | CMP-N-acetylneuraminate + GA2 -> CMP + GM2alpha + H+ | Golgi apparatus | 2.4.99.- | ST6GALNAC2 | -
MAR08173 | GM2alpha + UDP-galactose -> GM1alpha + H+ + UDP | Golgi apparatus | 2.4.1.- | B3GNT3 | -
MAR08174 | CMP-N-acetylneuraminate + GM1alpha -> CMP + GD1beta + H+ | Golgi apparatus | 2.4.99.- | ST6GALNAC2 | -
MAR08184 | CMP-N-acetylneuraminate + LacCer pool -> CMP + GM3 + H+ | Golgi apparatus | 2.4.99.9 | ST3GAL5 | -
MAR08179 | CMP-N-acetylneuraminate + GM3 -> CMP + GD3 + H+ | Golgi apparatus | - | ST8SIA1 | -
MAR08180 | CMP-N-acetylneuraminate + GD3 -> CMP + GT3 + H+ | Golgi apparatus | 2.4.99.- | ST8SIA5 | 9199191
MAR08192 | GT3 + UDP-N-acetyl-D-galactosamine -> GT2 + H+ + UDP | Golgi apparatus | 2.4.1.92 | B4GALNT1 | -
MAR08187 | GT2 + UDP-galactose -> GT1c + H+ + UDP | Golgi apparatus | 2.4.1.62 | B3GALT4 | -
MAR08176 | CMP-N-acetylneuraminate + GT1c -> CMP + GQ1c + H+ | Golgi apparatus | 2.4.99.- | ST6GALNAC2 | -
MAR08177 | CMP-N-acetylneuraminate + GQ1c -> CMP + GP1c + H+ | Golgi apparatus | 2.4.99.- | ST8SIA5 | 1606358 Closed in the default model.
MAR08183 | CMP-N-acetylneuraminate + GQ1c -> CMP + GP1calpha + H+ | Golgi apparatus | 2.4.99.- | ST8SIA5 | -
MAR08228 | acetyl-CoA + GT3 -> 9-O-acetylated-GT3 + CoA | Golgi apparatus | - | SLC33A1 | -
MAR08191 | GD3 + UDP-N-acetyl-D-galactosamine -> GD2 + H+ + UDP | Golgi apparatus | 2.4.1.92 | B4GALNT1 | -
MAR08186 | GD2 + UDP-galactose -> GD1b + H+ + UDP | Golgi apparatus | 2.4.1.62 | B3GALT4 | -
MAR08189 | CMP-N-acetylneuraminate + GD1b -> CMP + GT1b + H+ | Golgi apparatus | 2.4.99.4 | ST3GAL1 or ST3GAL4 or ST3GAL2 | -
MAR08178 | CMP-N-acetylneuraminate + GT1b -> CMP + GQ1balpha + H+ | Golgi apparatus | 2.4.99.- | ST6GALNAC6 | -
MAR08181 | CMP-N-acetylneuraminate + GT1b -> CMP + GQ1b + H+ | Golgi apparatus | 2.4.99.- | ST8SIA5 | 9199191 Closed in the default model.
MAR08226 | acetyl-CoA + GD3 -> 9-O-acetylated-GD3 + CoA | Golgi apparatus | - | SLC33A1 | -
MAR08190 | GM3 + UDP-N-acetyl-D-galactosamine -> GM2 + H+ + UDP | Golgi apparatus | 2.4.1.92 | B4GALNT1 | - Closed in the default model.
MAR08185 | GM2 + UDP-galactose -> GM1 + H+ + UDP | Golgi apparatus | 2.4.1.62 | B3GALT4 | -
MAR08188 | CMP-N-acetylneuraminate + GM1 -> CMP + GD1a + H+ | Golgi apparatus | 2.4.99.4 | ST3GAL1 or ST3GAL4 or ST3GAL2 | -
MAR08175 | CMP-N-acetylneuraminate + GD1a -> CMP + GT1aalpha + H+ | Golgi apparatus | 2.4.99.- | ST6GALNAC6 | -
MAR08182 | CMP-N-acetylneuraminate + GD1a -> CMP + GT1a + H+ | Golgi apparatus | 2.4.99.- | ST8SIA5 | 9199191 Closed in the default model.
MAR08197 | beta-GalNAc-globoside + H+ + UDP -> globoside + UDP-N-acetyl-D-galactosamine | lysosome | - | - | -
MAR08201 | alpha-GalNAc-globoside + H+ + UDP -> globoside + UDP-N-acetyl-D-galactosamine | lysosome | 3.2.1.49 | NAGA | -
MAR00786 | H2O + LacCer pool -> galactose + glucosylceramide pool | lysosome | 3.2.1.23 | LCT and GLB1L and GLB1 and TMPPE | - Closed in the default model.
MAR08206 | D-galactosyl-N-acylsphingosine + PAPS -> H+ + PAP + sulfatide galactocerebroside | Golgi apparatus | 2.8.2.11 | GAL3ST1 | -
MAR08209 | H2O + sulfatide galactocerebroside -> D-galactosyl-N-acylsphingosine + H+ + sulfate | lysosome | - | ARSA | -
MAR08210 | D-galactosyl-N-acylsphingosine + H2O -> ceramide pool + galactose | lysosome | 3.2.1.46 | GALC | -
MAR08211 | ceramide pool + H2O -> sphingosine + fatty acid pool | lysosome | - | ASAH1 | -
MAR08212 | digalactosylceramide + PAPS -> digalactosylceramidesulfate + H+ + PAP | Golgi apparatus | 2.8.2.11 | GAL3ST1 | - Closed in the default model.
MAR08217 | digalactosylceramide + H2O -> D-galactosyl-N-acylsphingosine + galactose | lysosome | 3.2.1.22 | GLA | -
MAR08224 | acetyl-CoA + GD3 -> 9-O-acetylated-GD3 + CoA | cytosol | - | SLC33A1 | -
MAR08227 | acetyl-CoA + GT3 -> 9-O-acetylated-GT3 + CoA | cytosol | - | SLC33A1 | -
MAR08233 | H2O + sphinganine-1-phosphate -> Pi + sphinganine | endoplasmic reticulum | 3.1.3.- | SGPP1 | - Closed in the default model.
MAR08235 | H2O + sphingosine-1-phosphate -> Pi + sphingosine | endoplasmic reticulum | 3.1.3.- | SGPP1 | - Closed in the default model.
MAR08238 | H2O + sphingosine-1-phosphate -> ethanolamine-phosphate + H+ + palmitate | endoplasmic reticulum | 4.1.2.27 | SGPL1 | -
MAR08248 | ceramide pool + UDP-glucose -> glucosylceramide pool + H+ + UDP | endoplasmic reticulum | 2.4.1.80 | UGCG | -
MAR00765 | glucosylceramide pool + UDP-galactose -> H+ + LacCer pool + UDP | endoplasmic reticulum | 2.4.1.- | GLT8D1 or B4GALT7 or PIGV or PIGB or POMGNT1 or B4GALT1 or UGGT2 or GALNTL5 or GALNT7 or B4GALT2 or A4GNT or B4GALT6 or PIGZ or GLT8D2 or B4GALT4 or GCNT7 or STT3A or UGGT1 or B4GALNT3 or PIGM or OGT or GBGT1 or B3GNT7 or B4GALT5 or B4GALT3 or B3GALT2 or B3GALNT2 or POGLUT1 or STT3B or B4GALNT2 or MGAT5B or B3GNT2 or B3GALT1 or FUT9 or POFUT3 or QTGAL or B3GNT4 or B3GNT5 or B3GNT8 or B3GNT3 or FUT7 or B4GALNT4 or B3GALT5 or B3GLCT or ALG1L1P or FUT4 or POFUT4 or B3GNT6 or GLT6D1 or MGAT4D or B3GNT9 or ALG1L2 | 10856719
Beta-1, 4 N-Acetylgalactosaminyltransferase | UDP-N-acetyl-D-galactosamine + Galactosyl Glucosyl Ceramide -> GA2 + H+ + UDP | Golgi apparatus | 2.4.1.92 | B4GALNT1 | 1601877, 8702839
Beta-Galactosidase, Lysosomal | H2O + Ganglioside Gm1 -> galactose + GM2 | lysosome | - | CTSA or GALNS or GLB1 or GM2A or PSAP or NEU1 | -
Hexosaminidase A, Lysosomal | GM2 + H2O -> GM3 + N-acetylgalactosamine | lysosome | - | HEXB and GM2A and HEXA | -
Sialidase, Lysosomal (Neu1) | GM3 + H2O -> N-acetylneuraminate + Galactosyl Glucosyl Ceramide | lysosome | - | CTSA and GALNS and GLB1 and NEU1 | -
Beta-Galactosidase, Lysosomal | H2O + GA1 -> galactose + GA2 | lysosome | - | CTSA or GALNS or GLB1 or GM2A or PSAP or NEU1 | -
Hexosaminidase A;Lysosomal Or Hexosaminidase B;Lysosomal | H2O + GA2 -> N-acetylgalactosamine + Galactosyl Glucosyl Ceramide | lysosome | - | (HEXB and GM2A and HEXA) or (HEXB and GM2A) | -
Beta-Galactosidase, Lysosomal | H2O + GD1b -> galactose + GD2 | lysosome | - | GLB1 | -
Hexosaminidase A, Lysosomal | H2O + GD2 -> N-acetylgalactosamine + GD3 | lysosome | - | HEXB and HEXA | -
Alpha-Galactosidase, Lysosomal | globotriaosylceramide + H2O -> galactose + Galactosyl Glucosyl Ceramide | lysosome | - | GLA and PSAP | -
Sialidase, Cytosol (Neu2) | GD1a + H2O -> N-acetylneuraminate + Ganglioside Gm1 | cytosol | - | NEU2 | - Closed in the default model.
Sialidase, Cytosol (Neu2) | H2O + Ganglioside Gm1 -> GA1 + N-acetylneuraminate | cytosol | - | NEU2 | -
Sialidase, Cytosol (Neu2) | GD1b + H2O -> N-acetylneuraminate + Ganglioside Gm1 | cytosol | - | NEU2 | -
Sialidase, Plasma Membrane (Neu3) | GD1c + H2O -> N-acetylneuraminate + GM1b | extracellular | - | - | - Closed in the default model.
Sialidase, Plasma Membrane (Neu3) | H2O + GM1b -> N-acetylneuraminate + GA1 | extracellular | - | NEU3 | -
Sialidase, Plasma Membrane (Neu3) | H2O + GD1a -> N-acetylneuraminate + Ganglioside Gm1 | extracellular | - | NEU3 | -
Sialidase, Plasma Membrane (Neu3) | GQ1b + H2O -> N-acetylneuraminate + GT1b | extracellular | - | NEU3 | -
Sialidase, Plasma Membrane (Neu3) | H2O + GT1b -> N-acetylneuraminate + GD1b | extracellular | - | NEU3 | -
Sialidase, Plasma Membrane (Neu3) | H2O + GD1b -> N-acetylneuraminate + Ganglioside Gm1 | extracellular | - | NEU3 | -
Sialidase, Plasma Membrane (Neu3) | H2O + GD2 -> GM2 + N-acetylneuraminate | extracellular | - | NEU3 | -
Hexosaminidase A, Plasma Membrane | H2O + GM2 -> N-acetylgalactosamine + GM3 | extracellular | - | HEXB and GM2A and HEXA | -
Sialidase, Plasma Membrane (Neu3) | H2O + GM3 -> N-acetylneuraminate + Galactosyl Glucosyl Ceramide | extracellular | - | NEU3 | -
Beta-Galactosidase, Plasma Membrane | H2O + Galactosyl Glucosyl Ceramide -> galactose + glucosylceramide pool | extracellular | - | GLB1 | -
MAR00766 | galactose + glucosylceramide pool -> H2O + LacCer pool | extracellular | 3.2.1.23 | LCT or GLB1L or GLB1 | 12133002, 4475632, 5810070
Beta-Glucosidase, Plasma Membrane (Gba2) | glucosylceramide pool + H2O -> glucose + ceramide pool | extracellular | - | GBA2 | -
Ceramide Diffusion | ceramide pool [extracellular] -> ceramide pool [cytosol] | several | - | - | - Closed in the default model.
Sphingomyelin Synthase 2 | PC-LD pool + ceramide pool -> SM pool + 1,2-diacylglycerol-LD-PC pool | extracellular | - | SGMS2 | - Closed in the default model.
Alpha-N-Acetylneuraminate Alpha-2, 8-Sialyltransferase | GM3 + CMP-N-acetylneuraminate -> CMP + H+ + GD3 | extracellular | - | ST8SIA4 | -
Sialidase, Plasma Membrane (Neu3) | H2O + GD3 -> N-acetylneuraminate + GM3 | extracellular | - | NEU3 | -
MAR00735 | ceramide pool + PC-LD pool -> SM pool + 1,2-diacylglycerol-LD-PC pool | Golgi apparatus | 2.7.8.27 | SGMS2 or SGMS1 | 17449912, 14976195, 14685263, 4339164, 4817756
MAR08242 | H2O + SM pool -> ceramide pool + H+ + phosphocholine | Golgi apparatus | 3.1.4.12 | SMPD3 | -
Sphingomyelin Synthase | ceramide pool + PC-LD pool -> SM pool + 1,2-diacylglycerol-LD-PC pool | nucleus | - | - | -
Neutral Sphingomyelinase | H2O + SM pool -> H+ + ceramide pool + phosphocholine | nucleus | - | SMPD3 | -

Genes: SGMS2, SGMS1, SPTLC1, SPTLC2, SPTLC3, KDSR, SPHK2, DBP, SPHK1, PLPP1, LPIN2, LPIN3, LPIN1, PLPP2, PLPP3, SGPL1, CERS4, CERS5, CERS2, CERS3, CERS6, CERS1, ACER3, ASAH1, ACER1, ACER2, ASAH2, DEGS1, DEGS2, CERK, UGCG, GBA2, GBA1, GBA3, GLT8D1, B4GALT7, PIGV, PIGB, POMGNT1, B4GALT1, UGGT2, GALNTL5, GALNT7, B4GALT2, A4GNT, B4GALT6, PIGZ, GLT8D2, B4GALT4, GCNT7, STT3A, UGGT1, B4GALNT3, PIGM, OGT, GBGT1, B3GNT7, B4GALT5, B4GALT3, B3GALT2, B3GALNT2, POGLUT1, STT3B, B4GALNT2, MGAT5B, B3GNT2, B3GALT1, FUT9, POFUT3, QTGAL, B3GNT4, B3GNT5, B3GNT8, B3GNT3, FUT7, B4GALNT4, B3GALT5, B3GLCT, ALG1L1P, FUT4, POFUT4, B3GNT6, GLT6D1, MGAT4D, B3GNT9, ALG1L2, LCT, GLB1L, GLB1, PLPPR2, PLPPR4, PLPPR3, PLPP5, PLPP4, SMPD3, SMPD2, SMPD4, SMPD1, ENPP7, A4GALT, B3GALNT1, ST3GAL1, ST3GAL4, ST3GAL2, ST6GALNAC2, ST8SIA1, B4GALNT1, B3GALT4, ST6GALNAC5, ST6GALNAC4, ST6GALNAC6, ST6GALNAC3, ST8SIA5, ST3GAL5, NAGA, TMPPE, GAL3ST1, ARSA, GALC, GLA, FUT1, FUT2, SLC33A1, SGPP1, CTSA, GALNS, GM2A, PSAP, NEU1, HEXB, HEXA, NEU2, NEU3, ST8SIA4

Subsystem: Sphingolipid metabolism